Gut microbiome atlas model msp_0854, a genome-scale metabolic model of [Clostridium] sp. CAG:349 (metagenomic species pangenome msp_0854): subsystems with one or two reactions
The model file names no subsystems; reactions are grouped by the subsystem or pathway that their identifiers have in BiGG, VMH, KEGG or MetaCyc, so a group may be only a fragment of its pathway.

(aminomethyl)phosphonate degradation
1. Pyrophosphate phosphohydrolase (rxn00001), EC 3.6.1.1
   H2O + PPi → 2 Phosphate + 2 H+  (cytosol)

pyruvate fermentation to acetate and lactate I
1. pyruvate:NAD+ 2-oxidoreductase (CoA-acetylating) (rxn00154), EC 1.2.4.1, 1.8.1.4, 2.3.1.12, 1.2.1.51
   NAD + CoA + Pyruvate → NADH + CO2 + Acetyl-CoA  (cytosol)

superoxide radicals degradation
1. Superoxide:superoxide oxidoreductase (rxn00206), EC 1.15.1.1
   2 O2- → O2 + H2O2  (cytosol)

D-Alanine metabolism
1. L-Alanine racemase (rxn00283), EC 5.1.1.1
   L-Alanine ⇌ D-Alanine  (cytosol)
2. D-AlanineD-Alanine ligase (ADP-forming) (rxn00851), EC 6.3.2.4
   ATP + 2 D-Alanine → ADP + Phosphate + H+ + Ala-Ala  (cytosol)

Synthesis and degradation of ketone bodies
1. (S)-3-Hydroxy-3-methylglutaryl-CoA acetoacetate-lyase (rxn00991), EC 4.1.3.4
   HMG-CoA ⇌ Acetyl-CoA + Acetoacetate  (cytosol)
2. Succinyl-CoA:3-oxo-acid CoA-transferase (rxn00290), EC 2.8.3.5
   Succinyl-CoA + Acetoacetate ⇌ Succinate + Acetoacetyl-CoA  (cytosol)

Lysine degradation
1. L-Lysine carboxy-lyase (rxn00322), EC 4.1.1.18
   L-Lysine + H+ → CO2 + Cadaverine  (cytosol)
2. 5,10-Methylenetetrahydrofolate:glycine hydroxymethyltransferase (rxn02351), EC 2.1.2.1, 4.1.2.-
   Glycine + 4-Trimethylammoniobutanal ⇌ 3-Hydroxy-N6,N6,N6-trimethyl-L-lysine  (cytosol)

S-methyl-5-thio-alpha-D-ribose 1-phosphate degradation II
1. O-Acetyl-L-homoserine acetate-lyase (adding methanethiol) (rxn00453), EC 2.5.1.49, 4.2.99.10
   MTTL + O-Acetyl-L-homoserine → Acetate + L-Methionine + H+  (cytosol)

beta-alanine biosynthesis II
1. Propanoate:CoA ligase (AMP-forming) (rxn00674), EC 6.2.1.17, 6.2.1.1
   ATP + CoA + H+ + Propionate → PPi + AMP + Propionyl-CoA  (cytosol)

Carbon fixation in photosynthetic organisms
1. D-Fructose 6-phosphate:D-glyceraldehyde-3-phosphate glycolaldehyde (rxn00785), EC 2.2.1.1
   D-fructose-6-phosphate + Glyceraldehyde3-phosphate ⇌ D-Xylulose5-phosphate + D-Erythrose4-phosphate  (cytosol)
2. Sedoheptulose 1,7-bisphosphate D-glyceraldehyde-3-phosphate-lyase (rxn01334), EC 4.1.2.13
   Sedoheptulose 1,7-bisphosphate ⇌ Glycerone-phosphate + D-Erythrose4-phosphate  (cytosol)

Biotin metabolism
1. Biotin:CoA ligase (AMP-forming) (rxn00792), EC 6.2.1.11, 6.3.4.9, 6.3.4.10, 6.3.4.11, 6.3.4.15
   PPi + Biotinyl-5-AMP → ATP + H+ + BIOT  (cytosol)
2. Biotinyl-5'-AMP:apo-[carboxylase] ligase (AMP-forming) (rxn06864), EC 6.3.4.9, 6.3.4.10, 6.3.4.11, 6.3.4.15
   Biotinyl-5-AMP + Apo-[carboxylase] → AMP + Holo-[carboxylase]  (cytosol)

Toluene degradation
1. 4-hydroxybenzaldehyde:NAD+ oxidoreductase (rxn00957), EC 1.2.1.28, 1.2.1.64, 1.2.1.67
   H2O + NAD + p-Hydroxybenzaldehyde → NADH + 2 H+ + 4-Hydroxybenzoate  (cytosol)

L-idonate degradation
1. D-Gluconate:NAD+ 5-oxidoreductase (rxn01276), EC 1.1.1.69
   NADH + H+ + 5-Dehydrogluconate → NAD + GLCN  (cytosol)
2. D-Gluconate:NADP+ 5-oxidoreductase (rxn01278), EC 1.1.1.69
   NADPH + H+ + 5-Dehydrogluconate → NADP + GLCN  (cytosol)

sedoheptulose bisphosphate bypass
1. ATP:Sedoheptulose 7-phosphate 1-phosphotransferase (rxn01343), EC 2.7.1.11
   ATP + Sedoheptulose7-phosphate → ADP + Sedoheptulose 1,7-bisphosphate  (cytosol)

Histidine metabolism
1. 4-imidazolone-5-propanoate amidohydrolase (rxn01642), EC 3.5.2.7
   H2O + 4-Imidazolone-5-propanoate → N-Formimino-L-glutamate  (cytosol)
2. L-Histidinol-phosphate phosphohydrolase (rxn02160), EC 3.1.3.15
   H2O + L-histidinol-phosphate → Phosphate + H+ + L-Histidinol  (cytosol)

L-lysine biosynthesis I
1. L-Aspartate-4-semialdehyde hydro-lyase (adding pyruvate and (rxn01644), EC 4.2.1.52
   Pyruvate + L-Aspartate4-semialdehyde → 2 H2O + H+ + Dihydrodipicolinate  (cytosol)

Cyanoamino acid metabolism
1. amygdalin beta-glucosidase (rxn02139), EC 3.2.1.117
   H2O + (R)-Amygdalin → D-Glucose + (R)-Prunasin  (cytosol)
2. (R)-Prunasin beta-D-glucohydrolase (rxn01860), EC 3.2.1.118
   H2O + (R)-Prunasin → D-Glucose + Mandelonitrile  (cytosol)

glycocholate metabolism (bacteria)
1. 3alpha,7alpha,12alpha-Trihydroxy-5beta-cholanate:NAD+ (rxn02012), EC 1.1.1.159
   NADH + H+ + 3alpha,12alpha-Dihydroxy-7-oxo-5beta-cholanate → NAD + Cholate  (cytosol)

Aminobenzoate degradation
1. 4-Nitrophenyl phosphate phosphohydrolase (rxn02166), EC 3.1.3.1, 3.1.3.2, 3.1.3.41
   H2O + 4-Nitrophenyl phosphate → Phosphate + H+ + PNP  (cytosol)

superpathway of seleno-compound metabolism
1. O3-Acetyl-L-serine acetate-lyase (adding hydrogen sulfide) (rxn02571), EC 2.5.1.47
   O-Acetyl-L-serine + Selenide ⇌ Acetate + H+ + Selenocysteine  (cytosol)

Steroid hormone biosynthesis
1. Estrone 3-sulfate sulfohydrolase (rxn02798), EC 3.1.6.1
   H2O + Estrone 3-sulfate → Sulfate + H+ + Estrone  (cytosol)

D-Arginine and D-ornithine metabolism
1. D-threo-2,4-diaminopentanoate:NADP+ oxidoreductase(phosphorylating) (rxn02931), EC 1.2.1.12, 1.4.1.12
   H2O + NADP + 2,4-Diaminopentanoate ⇌ NADPH + NH3 + H+ + 2-Amino-4-oxopentanoate  (cytosol)

Folate biosynthesis
1. 2-Amino-4-hydroxy-6-(erythro-1,2,3-trihydroxypropyl) (rxn02986), EC 4.2.3.12
   7,8-Dihydroneopterin 3'-triphosphate ⇌ H+ + Triphosphate + 6-Pyruvoyltetrahydropterin  (cytosol)
2. 2-Amino-4-hydroxy-6-(erythro-1,2,3-trihydroxypropyl) (rxn03167), EC 3.1.3.1
   3 H2O + 7,8-Dihydroneopterin 3'-triphosphate → 3 Phosphate + 3 H+ + Dihydroneopterin  (cytosol)

lactose degradation II
1. 3-Ketolactose galactohydrolase (rxn03273), EC 3.2.1.23
   H2O + 3-Ketolactose → beta-D-Glucose + 3-Keto-beta-D-galactose  (cytosol)

Phenylpropanoid biosynthesis
1. beta-D-Glucosyl-2-coumarinate glucohydrolase (rxn03402), EC 3.2.1.21
   H2O + beta-D-Glucosyl-2-coumarinate → D-Glucose + 2-Coumarinate  (cytosol)

Styrene degradation
1. 2-Hydroxy-6-oxoocta-2,4,7-trienoate formylhydrolase (rxn03663), EC 3.7.1.9
   H2O + 2-Hydroxy-6-oxoocta-2,4,7-trienoate → H+ + Acrylate + Oxopent-4-enoate  (cytosol)

Ethylbenzene degradation
1. 2-Hydroxy-6-oxo-octa-2,4-dienoate acylhydrolase (rxn03667), EC 3.7.1.-
   H2O + 2-Hydroxy-6-oxo-octa-2,4-dienoate → H+ + Propionate + Oxopent-4-enoate  (cytosol)

Xylene degradation
1. 2-Hydroxy-5-methyl-cis,cis-muconic-semialdehyde formylhydrolase (rxn04096), EC 3.7.1.9
   H2O + 2-Hydroxy-5-methyl-cis,cis-muconic semialdehyde → Formate + H+ + 2-Hydroxy-cis-hex-2,4-dienoate  (cytosol)

Polyketide sugar unit biosynthesis
1. rxn04285, EC 2.6.1.89
   2-Oxoglutarate + dTDP-3-amino-3,6-dideoxy-D-glucose → L-Glutamate + dTDP-3-oxo-6-deoxy-D-glucose  (cytosol)
2. rxn04288, EC 2.6.1.-
   2-Oxoglutarate + dTDP-3-amino-3,4,6-trideoxy-D-glucose → L-Glutamate + dTDP-3-oxo-4,6-dideoxy-D-glucose  (cytosol)

Biosynthesis of ansamycins
1. sedoheptulose-7-phosphate:D-glyceraldehyde-3-phosphate (rxn04443), EC 2.2.1.1
   ribose-5-phosphate + Aminofructose 6-phosphate → Sedoheptulose7-phosphate + Iminoerythrose 4-phosphate  (cytosol)

Naphthalene degradation
1. alcohol:NAD+ oxidoreductase (rxn04726), EC 1.1.1.1
   NADH + H+ + 1-Naphthaldehyde → NAD + 1-Naphthalenemethanol  (cytosol)
2. alcohol:NAD+ oxidoreductase (rxn04736), EC 1.1.1.1
   NADH + H+ + 2-Naphthaldehyde → NAD + (2-Naphthyl)methanol  (cytosol)

Metabolism of xenobiotics by cytochrome P450
1. 1,2-Dihydronaphthalene-1,2-diol dehydrogenase (rxn04822), EC 1.3.1.20
   NADP + 1,2-Dihydronaphthalene-1,2-diol → NADPH + H+ + 1,2-Naphthalenediol  (cytosol)

long-chain fatty acid activation
1. fatty-acid--CoA ligase (tetradecanoate) (rxn05736), EC 6.2.1.3
   ATP + CoA + H+ + Myristic acid → PPi + AMP + Myristoyl-CoA  (cytosol)

Fatty Acid Degradation
1. primary_alcohol:NAD+ oxidoreductase (rxn05871), EC 1.1.1.1, 1.1.1.71
   NADH + H+ + RCHO → NAD + 1-Alcohol  (cytosol)
2. Rubredoxin:NAD+ oxidoreductase (rxn06071), EC 1.18.1.1, 1.18.1.4
   NAD + Reduced rubredoxin ⇌ NADH + H+ + Oxidized rubredoxin  (cytosol)

S-adenosyl-L-methionine cycle I
1. S-(5-deoxy-D-ribos-5-yl)-L-homocysteine homocysteine-lyase (rxn05958), EC 4.4.1.21
   S-Ribosylhomocysteine → Homocysteine + 4-5-dihydroxy-2-3-pentanedione  (cytosol)

Lipopolysaccharide biosynthesis
1. UDP-3-O-(3-hydroxymyristoyl)glucosamine acyltransferase (rxn06723), EC 2.3.1.-
   UDP-3-O-(beta-hydroxymyristoyl)-D-glucosamine + HMA → H+ + UDP-2,3-bis(3-hydroxytetradecanoyl)glucosamine + ACP  (cytosol)

Glycosphingolipid biosynthesis - ganglio series
1. N-Acetyl-D-galactosaminyl-(N-acetylneuraminyl)-D-galactosyl-D- (rxn06737), EC 3.2.1.52
   H2O + GM2 → N-Acetyl-D-chondrosamine + GM3  (cytosol)

UREA CYCLE
1. rxn07456, EC 6.3.5.5
   2 ATP + NH3 + H2CO3 → 2 ADP + Phosphate + H+ + Carbamoylphosphate  (cytosol)

Ascorbate and aldarate metabolism
1. rxn07489, EC 3.1.3.-
   H2O + L-Galactose 1-phosphate → Phosphate + H+ + L-Galactose  (cytosol)

Biosynthesis of unsaturated fatty acids
1. rxn07573, EC 1.1.1.-
   NADPH + H+ + 3-Oxostearoyl-CoA → NADP + 3-Hydroxystearoyl-CoA  (cytosol)

Lipoic acid metabolism
1. ATP:lipoate adenylyltransferase (rxn07584), EC 2.7.7.63
   ATP + H+ + Lipoate ⇌ PPi + Lipoyl-AMP  (cytosol)
2. rxn07585, EC 2.7.7.63
   Lipoyl-AMP + Apoprotein → AMP + H+ + Protein N6-(lipoyl)lysine  (cytosol)

heptadecane biosynthesis
1. acyl-[acyl-carrier-protein] synthetase  (n-C18:0) (rxn08019), EC 6.2.1.20
   ATP + H+ + ocdca + ACP ⇌ PPi + AMP + Octadecanoyl-ACP  (cytosol)

9-decynoate biosynthesis
1. acyl-[acyl-carrier-protein] synthetase  (n-C10:0) (rxn08021), EC 6.2.1.20
   ATP + H+ + Decanoate + ACP ⇌ PPi + AMP + Decanoyl-ACP  (cytosol)

superpathway of cytosolic glycolysis (plants), pyruvate dehydrogenase and TCA cycle
1. 2-Oxogluterate dehydrogenase (rxn08094), EC 1.2.4.2, 1.8.1.4, 2.3.1.61
   NAD + CoA + 2-Oxoglutarate → NADH + CO2 + Succinyl-CoA  (cytosol)

spermine and spermidine degradation I
1. Spermidine acetyltransferase (rxn09264), EC 2.3.1.57
   Acetyl-CoA + Spermidine → CoA + H+ + N1-Acetylspermidine  (cytosol)

superpathway of phospholipid biosynthesis I (bacteria)
1. stearoyl-glycerol-3-phosphate O-acyltransferase (rxn10204), EC 2.3.1.15
   Glycerol-3-phosphate + strcoa → CoA + 1-octadecanoyl-sn-glycerol 3-phosphate  (cytosol)

Flavone and flavonol biosynthesis
1. beta-D-glucuronoside glucuronosohydrolase (rxn11513), EC 3.2.1.31
   H2O + Luteolin 7-O-[beta-D-glucuronosyl-(1->2)-beta-D-glucuronide]-4'-O-beta-D- glucuronide → Glucuronate + Luteolin 7-O-beta-D-diglucuronide  (cytosol)

Retinol metabolism
1. retinol: NADP+ oxidoreductase (rxn11890), EC 1.1.1.-, 1.1.1.300
   NADPH + H+ + Retinal → NADP + Retinol  (cytosol)

sulfide oxidation III (persulfide dioxygenase)
1. S-sulfanylglutathione:oxygen oxidoreductase (rxn14050), EC 1.13.11.18
   H2O + O2 + S-Sulfanylglutathione → GSH + Sulfite  (cytosol)

ketogluconate metabolism
1. 2-dehydro-L-idonate:NADP+ 5-oxidoreductase (rxn14063), EC 1.1.1.274
   NADP + L-Sorbosonate ⇌ NADPH + H+ + 2,5-diketo-D-gluconate  (cytosol)

ATP biosynthesis
1. ATP synthase (four protons for one ATP) (periplasm) (rxn08173), EC 3.6.3.14, 7.1.2.2
   ADP [cytosol] + Phosphate [cytosol] + 4 H+ [extracellularC] → H2O [cytosol] + ATP [cytosol] + 3 H+ [cytosol]

L-leucine degradation I
1. 4-Methyl-2-oxopentanoate:NAD+ oxidoreductase (rxn01207_1), EC 1.2.1.25
   ADP + Phosphate + Isovaleryl-CoA → ATP + CoA + Isovaleric acid  (cytosol)